Cardiolipin Biosynthesis CL(12:0/13:0/18:2(9Z,11Z)/19:0) (SMP0189596)

Organism: Homo sapiens
Category: Metabolite Pathway / Metabolic

Summary:
Cardiolipin (CL) is an important component of the inner mitochondrial membrane where it constitutes about 20% of the total lipid composition. It is essential for the optimal function of numerous enzymes that are involved in mitochondrial energy metabolism (Wikipedia). Cardiolipin biosynthesis occurs mainly in the mitochondria, but there also exists an alternative synthesis route for CDP-diacylglycerol that takes place in the endoplasmic reticulum. This second route may supplement this pathway. All membrane-localized enzymes are coloured dark green in the image. First, dihydroxyacetone phosphate (or glycerone phosphate) from glycolysis is used by the cytosolic enzyme glycerol-3-phosphate dehydrogenase [NAD(+)] to synthesize sn-glycerol 3-phosphate. Second, the mitochondrial outer membrane enzyme glycerol-3-phosphate acyltransferase esterifies an acyl-group to the sn-1 position of sn-glycerol 3-phosphate to form 1-acyl-sn-glycerol 3-phosphate (lysophosphatidic acid or LPA). Third, the enzyme 1-acyl-sn-glycerol-3-phosphate acyltransferase converts LPA into phosphatidic acid (PA or 1,2-diacyl-sn-glycerol 3-phosphate) by esterifying an acyl-group to the sn-2 position of the glycerol backbone. PA is then transferred to the inner mitochondrial membrane to continue cardiolipin synthesis. Fourth, magnesium-dependent phosphatidate cytidylyltransferase catalyzes the conversion of PA into CDP-diacylglycerol. Fifth, CDP-diacylglycerol--glycerol-3-phosphate 3-phosphatidyltransferase synthesizes phosphatidylglycerophosphate (PGP). Sixth, phosphatidylglycerophosphatase and protein-tyrosine phosphatase dephosphorylates PGP to form phosphatidylglycerol (PG). Last, cardiolipin synthase catalyzes the synthesis of cardiolipin by transferring a phosphatidyl group from a second CDP-diacylglycerol to PG. It requires a divalent metal cation cofactor.

References:
PMID 16678169, PMID 21173190, PMID 22409430, PMID 18238778, PMID 16460752, PMID 24549054, PMID 7772607, PMID 14702039, PMID 17974005